Phenylpropanoid biosynthesis in Arabidopsis thaliana
Subsystem of Model Exported from COBRA Toolbox (LucianaMartins26/DielModels), a genome-scale metabolic model of Arabidopsis thaliana. It holds 9 reactions and 73 genes.

- Caffeic aldehyde + CoA_c + NADP+ <=> Caffeoyl-CoA + H+_c + NADPH in the unknownCompartment3. CCR1 (CINNAMOYL COA REDUCTASE 1) (EC 1.2.1.44), encoded by CCR1 [AT1G15950].
- 4-Hydroxycinnamyl aldehyde + H+_c + NADPH => 4-Coumaryl alcohol_c + NADP+ in the unknownCompartment3. CAD4 (CINNAMYL ALCOHOL DEHYDROGENASE 4); cinnamyl-alcohol dehydrogenase (EC 1.1.1.195), encoded by ATCAD4 [AT3G19450] or CAD5 [AT4G34230].
- 1-O-Sinapoyl-beta-D-glucose + Choline => D-Glucose + Sinapoylcholine in the unknownCompartment3. SNG2 (SINAPOYLGLUCOSE ACCUMULATOR 2), serine carboxypeptidase (EC 3.4.16.-, 2.3.1.91), encoded by SCPL19 [AT5G09640].
- (S)-Malate_c + 1-O-Sinapoyl-beta-D-glucose => D-Glucose + Sinapoyl malate in the unknownCompartment3. SNG1 (SINAPOYLGLUCOSE 1), serine carboxypeptidase (EC 3.4.16.-, 2.3.1.92), encoded by SNG1 [AT2G22990].
- p-Coumaroyl-CoA => Caffeoyl-CoA in the unknownCompartment3. CYP98A8 (cytochrome P450, family 98, subfamily A, polypeptide 8); oxygen binding (EC 1.14.13.-), encoded by CYP98A8 [AT1G74540] or CYP98A9 [AT1G74550] or CYP98A3 [AT2G40890].
- H2O_c + NAD+ + Sinapoyl aldehyde => H+_c + NADH + Sinapate in the unknownCompartment3. ALDH2C4 (REDUCED EPIDERMAL FLUORESCENCE1); 3-chloroallyl aldehyde dehydrogenase/ aldehyde dehydrogenase (NAD)  [SP:sp:AL2C4_ARATH], encoded by ALDH2C4 [AT3G24503].
- H2O_c + NADP+ + Sinapoyl aldehyde => H+_c + NADPH + Sinapate in the unknownCompartment3. ALDH2C4 (REDUCED EPIDERMAL FLUORESCENCE1); 3-chloroallyl aldehyde dehydrogenase/ aldehyde dehydrogenase (NAD)  [SP:sp:AL2C4_ARATH], encoded by ALDH2C4 [AT3G24503].
- 5-Hydroxyconiferyl alcohol => 5-Hydroxy-guaiacyl lignin in the unknownCompartment3. RCI3 (RARE COLD INDUCIBLE GENE 3); peroxidase (EC 1.11.1.7), encoded by RCI3 [AT1G05260] or PER4 [AT1G14540] or AT1G14550 or AT1G24110 or AT1G30870 or AT1G34510 or AT1G44970 or AT1G49570 or AT1G68850 or AT1G71695 or AT2G18140 or AT2G18150 or AT2G18980 or AT2G22420 or AT2G24800 or AT2G34060 or AT2G37130 or AT2G38380 or AT2G38390 or AT2G39040 or AT2G41480 or AT2G43480 or AT3G01190 or AT3G03670 or AT3G17070 or AT3G21770 or AT3G28200 or PRXCA [AT3G49110] or PRXCB [AT3G49120] or AT3G49960 or Prx37 [AT4G08770] or AT4G08780 or AT4G11290 or AT4G16270 or AT4G17690 or PRXR1 [AT4G21960] or AT4G26010 or AT4G30170 or AT4G31760 or AT4G33420 or AT4G36430 or AT4G37520 or AT4G37530 or PRX52 [AT5G05340] or PA2 [AT5G06720] or AT5G06730 or AT5G14130 or AT5G15180 or AT5G17820 or AT5G19880 or AT5G19890 or RHS18 [AT5G22410] or AT5G24070 or AT5G40150 or PER64 [AT5G42180] or AT5G47000 or AT5G51890 or AT5G58390 or AT5G58400 or AT5G64100 or AT5G64110 or AT5G64120 or AT5G66390 or RHS19 [AT5G67400].
- 4-Coumarate => 3,4-Dihydroxy-trans-cinnamate in the unknownCompartment3. CYP98A8 (cytochrome P450, family 98, subfamily A, polypeptide 8); oxygen binding (EC 1.14.13.-), encoded by CYP98A8 [AT1G74540] or CYP98A9 [AT1G74550] or CYP98A3 [AT2G40890].

Genes: CCR1, SCPL19, SNG1, CYP98A8, CYP98A9, CYP98A3, ATCAD4, CAD5, ALDH2C4, RCI3, PER4, AT1G14550, AT1G24110, AT1G30870, AT1G34510, AT1G44970, AT1G49570, AT1G68850, AT1G71695, AT2G18140, AT2G18150, AT2G18980, AT2G22420, AT2G24800, AT2G34060, AT2G37130, AT2G38380, AT2G38390, AT2G39040, AT2G41480, AT2G43480, AT3G01190, AT3G03670, AT3G17070, AT3G21770, AT3G28200, PRXCA, PRXCB, AT3G49960, Prx37, AT4G08780, AT4G11290, AT4G16270, AT4G17690, PRXR1, AT4G26010, AT4G30170, AT4G31760, AT4G33420, AT4G36430, AT4G37520, AT4G37530, PRX52, PA2, AT5G06730, AT5G14130, AT5G15180, AT5G17820, AT5G19880, AT5G19890, RHS18, AT5G24070, AT5G40150, PER64, AT5G47000, AT5G51890, AT5G58390, AT5G58400, AT5G64100, AT5G64110, AT5G64120, AT5G66390, RHS19